Cardiolipin Biosynthesis CL(14:0/a-15:0/17:0/i-19:0) (SMP0221588)

Organism: Homo sapiens
Category: Metabolite Pathway / Metabolic

Summary:
Cardiolipin (CL) is an important component of the inner mitochondrial membrane where it constitutes about 20% of the total lipid composition. It is essential for the optimal function of numerous enzymes that are involved in mitochondrial energy metabolism (Wikipedia). Cardiolipin biosynthesis occurs mainly in the mitochondria, but there also exists an alternative synthesis route for CDP-diacylglycerol that takes place in the endoplasmic reticulum. This second route may supplement this pathway. All membrane-localized enzymes are coloured dark green in the image. First, dihydroxyacetone phosphate (or glycerone phosphate) from glycolysis is used by the cytosolic enzyme glycerol-3-phosphate dehydrogenase [NAD(+)] to synthesize sn-glycerol 3-phosphate. Second, the mitochondrial outer membrane enzyme glycerol-3-phosphate acyltransferase esterifies an acyl-group to the sn-1 position of sn-glycerol 3-phosphate to form 1-acyl-sn-glycerol 3-phosphate (lysophosphatidic acid or LPA). Third, the enzyme 1-acyl-sn-glycerol-3-phosphate acyltransferase converts LPA into phosphatidic acid (PA or 1,2-diacyl-sn-glycerol 3-phosphate) by esterifying an acyl-group to the sn-2 position of the glycerol backbone. PA is then transferred to the inner mitochondrial membrane to continue cardiolipin synthesis. Fourth, magnesium-dependent phosphatidate cytidylyltransferase catalyzes the conversion of PA into CDP-diacylglycerol. Fifth, CDP-diacylglycerol--glycerol-3-phosphate 3-phosphatidyltransferase synthesizes phosphatidylglycerophosphate (PGP). Sixth, phosphatidylglycerophosphatase and protein-tyrosine phosphatase dephosphorylates PGP to form phosphatidylglycerol (PG). Last, cardiolipin synthase catalyzes the synthesis of cardiolipin by transferring a phosphatidyl group from a second CDP-diacylglycerol to PG. It requires a divalent metal cation cofactor.

Reactions among these elements:
1. Dihydroxyacetone phosphate + NADH => Glycerol 3-phosphate + NAD; enzyme: Glycerol-3-phosphate dehydrogenase [NAD(+)], cytoplasmic (GPD1)
2. CDP-DG(14:0/18:1(9Z)) + Glycerol 3-phosphate => PGP(14:0/18:1(9Z)) + Cytidine monophosphate; enzyme: CDP-diacylglycerol--glycerol-3-phosphate 3-phosphatidyltransferase, mitochondrial
3. Tetradecanoyl-CoA  + Glycerol 3-phosphate => Coenzyme A + LysoPA(14:0/0:0); enzyme: Glycerol-3-phosphate acyltransferase (GPAM), glycerol-3-phosphate acyltransferase
4. LysoPA(14:0/0:0) + Oleoyl-CoA => Coenzyme A + PA(14:0/18:1(9Z)); enzyme: 1-Acyl-sn-glycerol-3-phosphate acyltransferase epsilon

Proteins:
Glycerol-3-phosphate dehydrogenase [NAD(+)], cytoplasmic (GPD1, P21695); 1-Acyl-sn-glycerol-3-phosphate acyltransferase epsilon (AGPAT5, Q9NUQ2); Phosphatidate cytidylyltransferase 2 (CDS2, O95674); CDP-diacylglycerol--glycerol-3-phosphate 3-phosphatidyltransferase, mitochondrial (PGS1, Q32NB8); Phosphatidylglycerophosphatase and protein-tyrosine phosphatase 1 (PTPMT1, Q8WUK0); Cardiolipin synthase (CRLS1, Q9UJA2); Glycerol-3-phosphate acyltransferase

Genes in the diagram:
GPAM

Metabolites:
CDP-DG(14:0/18:1(9Z)); Coenzyme A; Cytidine monophosphate; Cytidine triphosphate; Dihydroxyacetone phosphate; Glycerol 3-phosphate; Hydrogen Ion; LysoPA(14:0/0:0); NAD; NADH; Oleoyl-CoA; PA(14:0/18:1(9Z)); PG(16:0/16:0); PGP(14:0/18:1(9Z)); Phosphate; Pyrophosphate; Tetradecanoyl-CoA ; Water

References:
PMID 16678169, PMID 21173190, PMID 22409430, PMID 18238778, PMID 16460752, PMID 24549054, PMID 7772607, PMID 14702039, PMID 17974005